Organism: Pseudomonas aeruginosa
Category: Metabolite Pathway / Metabolic
Propagated by homology from SMP0001962

## Description
Phospholipids are membrane components in P. aeruginosa. All phospholipids contain sn-glycerol-3-phosphate esterified with fatty acids at the sn-1 and sn-2 positions. The reaction starts from a glycerone phosphate (dihydroxyacetone phosphate) produced in glycolysis. The glycerone phosphate is transformed into an sn-glycerol 3-phosphate (glycerol 3 phosphate) by NADPH-driven glycerol-3-phosphate dehydrogenase. sn-Glycerol 3-phosphate is transformed to a 1-acyl-sn-glycerol 3-phosphate (lysophosphatidic acid). This can be achieved by an sn-glycerol-3-phosphate acyltransferase that interacts either with a long-chain acyl-CoA or with an acyl-[acp]. The 1-acyl-sn-glycerol 3-phosphate is transformed into a 1,2-diacyl-sn-glycerol 3-phosphate (phosphatidic acid) through a 1-acylglycerol-3-phosphate O-acyltransferase. This compound is then converted into a CPD-diacylglycerol through a CTP phosphatidate cytididyltransferase. CPD-diacylglycerol can be transformed either into an L-1-phosphatidylserine or an L-1-phosphatidylglycerol-phosphate through a phosphatidylserine synthase or a phosphatidylglycerophosphate synthase, respectively. The L-1-phosphatidylserine transforms into L-1-phosphatidylethanolamine through a phosphatidylserine decarboxylase. On the other hand, L-1-phosphatidylglycerol-phosphate gets transformed into an L-1-phosphatidyl-glycerol through a phosphatidylglycerophosphatase. These 2 products combine to produce a cardiolipin and an ethanolamine. The L-1 phosphatidyl-glycerol can also interact with cardiolipin synthase resulting in a glycerol and a cardiolipin.

## Proteins
Cardiolipin synthase A (clsA, B7V5T6); acyl-[acp]; Phosphatidylserine decarboxylase proenzyme (psd, A6VD70); Glycerol-3-phosphate acyltransferase (plsB, B7V2U0)

## Metabolites
3-Hydroxydecanoyl-CoA; 9,10-Methylenetetradecanoyl-CoA; CDP-DG(15:0cycw5/10:0(3-OH)); CL(15:0cycw5/10:0(3-OH)/15:0cycw5/10:0(3-OH)); Carbon dioxide; Coenzyme A; Cytidine monophosphate; Cytidine triphosphate; Dihydroxyacetone phosphate; Ethanolamine; Glycerol; Glycerol 3-phosphate; Hydrogen Ion; L-Serine; LPA(15:0cycw5/0:0); NADP; NADPH; PA(15:0cycw5/10:0(3-OH)); PE(15:0cycw5/10:0(3-OH)); PG(15:0cycw5/10:0(3-OH)); PGP(15:0cycw5/10:0(3-OH)); PS(15:0cycw5/10:0(3-OH)); Phosphate; Pyrophosphate; Water; a holo-[acyl-carrier protein]

## Steps
1. Dihydroxyacetone phosphate + Hydrogen Ion + NADPH => NADP + Glycerol 3-phosphate; catalysed by glycerol-3-phosphate dehydrogenase (aerobic); EC 1.1.1.94
2. Glycerol 3-phosphate + 9,10-Methylenetetradecanoyl-CoA => Coenzyme A + LPA(15:0cycw5/0:0); catalysed by Glycerol-3-phosphate acyltransferase (plsB)
3. LPA(15:0cycw5/0:0) + acyl-[acp] => a holo-[acyl-carrier protein] + PA(15:0cycw5/10:0(3-OH)); EC 2.3.1.51
4. Cytidine triphosphate + Hydrogen Ion + PA(15:0cycw5/10:0(3-OH)) => CDP-DG(15:0cycw5/10:0(3-OH)) + Pyrophosphate
5. CDP-DG(15:0cycw5/10:0(3-OH)) + Glycerol 3-phosphate => Cytidine monophosphate + Hydrogen Ion + PGP(15:0cycw5/10:0(3-OH)); EC 2.7.8.5
6. Water + PGP(15:0cycw5/10:0(3-OH)) => PG(15:0cycw5/10:0(3-OH)) + Phosphate; catalysed by phosphatidylglycerophosphatase
7. 2 PG(15:0cycw5/10:0(3-OH)) => CL(15:0cycw5/10:0(3-OH)/15:0cycw5/10:0(3-OH)) + Glycerol; catalysed by cardiolipin synthase (clsA)
8. L-Serine + CDP-DG(15:0cycw5/10:0(3-OH)) => Cytidine monophosphate + PS(15:0cycw5/10:0(3-OH)) + Hydrogen Ion
9. PS(15:0cycw5/10:0(3-OH)) + Hydrogen Ion => PE(15:0cycw5/10:0(3-OH)) + Carbon dioxide; catalysed by Phosphatidylserine decarboxylase proenzyme (psd)
10. PG(15:0cycw5/10:0(3-OH)) + PE(15:0cycw5/10:0(3-OH)) => CL(15:0cycw5/10:0(3-OH)/15:0cycw5/10:0(3-OH)) + Ethanolamine
11. 3-Hydroxydecanoyl-CoA + LPA(15:0cycw5/0:0) => Coenzyme A + PA(15:0cycw5/10:0(3-OH))
12. acyl-[acp] + Glycerol 3-phosphate => a holo-[acyl-carrier protein] + LPA(15:0cycw5/0:0); catalysed by Glycerol-3-phosphate acyltransferase (plsB); EC 2.3.1.15

## Linked pathways
Glycolysis and Pyruvate Dehydrogenase (SMP0000807) via Dihydroxyacetone phosphate

## References
PMID 17038190, PMID 28767643, PMID 8654980, PMID 10984043, PMID 19047519

Pathway: Phospholipid Biosynthesis CL(15:0cycw5/10:0(3-OH)/15:0cycw5/10:0(3-OH)) (SMP0122154, PW123462)